One subsystem of Generated by homology with MetaCyc database (JunGeng/Microbiota-D3), a genome-scale metabolic model of Alistipes sp. HGB5: 5 reactions and 6 genes.

1. dihydroorotase;dihydrooratase, EC 3.5.2.3
   (S)-dihydroorotate + H2O ⇌ N-carbamoyl-L-aspartate + H+  (system)
   Genes: WP_039940064.1

2. carbamoyl phosphate synthase;carbamoyl-phosphate synthetase;carbamoyl phosphate synthetase;glutamine-dependent carbamoyl-phosphate synthase;carbamoyl-phosphate synthase (glutamine-hydrolysing), EC 6.3.5.5
   2 ATP + L-glutamine + hydrogencarbonate + H2O → 2 ADP + carbamoyl phosphate + L-glutamate + 2 H+ + phosphate  (system)
   Genes: WP_009597371.1 or WP_014775914.1

3. dihydroorotate dehydrogenase, EC 1.3.5.2
   (S)-dihydroorotate + ETR-Quinones → ETR-Quinols + orotate  (system)
   Genes: WP_009596333.1

4. orotate phosphoribosyltransferase, EC 2.4.2.10
   orotidine 5'-phosphate + diphosphate ⇌ orotate + 5-phospho-alpha-D-ribose 1-diphosphate  (system)
   Genes: WP_009597415.1

5. orotidine-5'-phosphate decarboxylase;orotidine 5'-phosphate decarboxylase, EC 4.1.1.23
   orotidine 5'-phosphate + H+ → CO2 + UMP  (system)
   Genes: WP_039940061.1

Genes: WP_039940064.1, WP_009597371.1, WP_014775914.1, WP_009596333.1, WP_039940061.1, WP_009597415.1

Subsystem: UMP biosynthesis I